Pathway: Protein export - Enterobacter sp. HK169
KEGG pathway enhk03060
Organism: Enterobacter sp. HK169 (Prokaryotes > Bacteria > Enterobacteria > Enterobacter)
The steps and any description are KEGG's general ones. This genome's genes are matched to them by orthology.
Only part of this genome's gene assignments is listed here.
Class: Genetic Information Processing > Folding, sorting and degradation

The protein export is the active transport of proteins from the cytoplasm to the exterior of the cell, or to the periplasmic compartment in Gram-negative bacteria. The sec dependent pathway is the general protein export system that transports newly synthesized proteins into or across the cell membrane. The translocation channel is formed from a conserved trimeric membrane protein complex, called the Sec61/SecY complex. The twin-arginine translocation (Tat) pathway is another protein transport system that transports folded proteins in bacteria, archaea, and chloroplasts. Many Tat systems comprise three functionally different membrane proteins, TatA, TatB, and TatC, but TatA and TatE seem to have overlapping functions, with TatA having by far the more important role.

## Genes
* secB (EnteroDNA1_02909): preprotein translocase subunit SecB [K03071]
* secG (EnteroDNA1_02253): preprotein translocase subunit SecG [K03075]
* EnteroDNA1_02376: preprotein translocase subunit SecY [K03076]
* lepB (EnteroDNA1_01692): signal peptidase I [K03100; EC 3.4.21.89]
* lspA (EnteroDNA1_03442): signal peptidase II [K03101; EC 3.4.23.36]
* ffh (EnteroDNA1_01733): signal recognition particle subunit SRP54 [K03106; EC 3.6.5.4]
* ftsY (EnteroDNA1_03038): fused signal recognition particle receptor [K03110]
* tatA (EnteroDNA1_02570): sec-independent protein translocase protein TatA [K03116]
* tatB (EnteroDNA1_02569): sec-independent protein translocase protein TatB [K03117]
* tatC (EnteroDNA1_02568): sec-independent protein translocase protein TatC [K03118]
* yidC (EnteroDNA1_02776): YidC/Oxa1 family membrane protein insertase [K03217]
* tatE (EnteroDNA1_03946): sec-independent protein translocase protein TatE [K03425]
* secM (EnteroDNA1_03499): secretion monitor [K13301]
